ROS detoxification in Bordetella hinzii OH87 BAL007II
Subsystem of AGORA2 Bordetella hinzii OH87 BAL007II, a genome-scale metabolic model of Bordetella hinzii OH87 BAL007II, version 2.01. It holds 3 reactions and 9 genes.

- 2 H+ + 2 superoxide → Hydrogen peroxide + O2 in the cytosol. Superoxide Dismutase (EC 1.15.1.1), encoded by g.240068.CDS.1024 or g.240068.CDS.4055 or g.240068.CDS.2100.
- Hydrogen peroxide + Reduced thioredoxin → 2 H2O + Oxidized thioredoxin in the cytosol. hydrogen peroxide reductase (thioredoxin) (EC 1.11.1.7), encoded by g.240068.CDS.1591 or g.240068.CDS.3262 or g.240068.CDS.511.
- 2 Hydrogen peroxide → 2 H2O + O2 in the cytosol. Hydrogen-Peroxide:Hydrogen-Peroxide Oxidoreductase Ec:1.11.1.6, encoded by (g.240068.CDS.762 or g.240068.CDS.1796 or g.240068.CDS.1222) or (g.240068.CDS.762 or g.240068.CDS.1796 or g.240068.CDS.1222).